Pathway: Teichoic acid biosynthesis - Bifidobacterium breve NCFB 2258
KEGG pathway bbrn00552
Organism: Bifidobacterium breve NCFB 2258 (Prokaryotes > Bacteria > Actinomycetota > Bifidobacterium)
Projected from a reference pathway through KEGG orthologs, so not all of it need apply to this organism.
Class: Metabolism > Glycan biosynthesis and metabolism

Reactions:
di-trans,poly-cis-Undecaprenyl diphosphate => di-trans,poly-cis-Undecaprenyl phosphate. di-trans,poly-cis-Undecaprenyl diphosphate + H2O <=> di-trans,poly-cis-Undecaprenyl phosphate + Orthophosphate (R05627, EC 3.6.1.27). Catalysed by undecaprenyl-diphosphatase: B2258_0972.
UDP-N-acetyl-D-glucosamine + di-trans,poly-cis-Undecaprenyl phosphate => N-Acetyl-alpha-D-glucosaminyl-diphospho-ditrans,octacis-undecaprenol. UDP-N-acetyl-D-glucosamine + di-trans,poly-cis-Undecaprenyl phosphate <=> N-Acetyl-alpha-D-glucosaminyl-diphospho-ditrans,octacis-undecaprenol + UMP (R12859, EC 2.7.8.33). Catalysed by UDP-GlcNAc:undecaprenyl-phosphate/decaprenyl-phosphate GlcNAc-1-phosphate transferase: B2258_1452.
UDP-D-glucose + 1,2-Diacyl-sn-glycerol => alpha-Glc-DAG. UDP-D-glucose + 1,2-Diacyl-sn-glycerol <=> UDP + alpha-Glc-DAG (R12902, EC 2.4.1.337). Catalysed by 1,2-diacylglycerol 3-alpha-glucosyltransferase: B2258_0556.
